Cofactor and Prosthetic Group Biosynthesis in Methanothrix soehngenii
Subsystem of Methanosaeta_concilii_constrained_20150305.1_ADP_reaction_Biomass_ATP_ECHH_removed (SystemsBioinformatics/pub-data), a genome-scale metabolic model of Methanothrix soehngenii. It holds 50 reactions and 44 genes.
The model file names no subsystems; reactions are grouped by the subsystem or pathway that their identifiers have in BiGG, VMH, KEGG or MetaCyc, so a group may be only a fragment of its pathway.

1. precorrin-6A reductase, EC 1.3.1.54
   cobalt-precorrin 6 + H+ + NADPH => cobalt-dihydro-precorrin 6 + NADP+  (cytosol)

2. dihydropteroate synthase, EC 2.5.1.15
   4-Aminobenzoate + 6-hydroxymethyl-dihydropterin pyrophosphate => Diphosphate + Dihydropteroate  (cytosol)
   Genes: SA0472

3. dihydrofolate synthase, EC 6.3.2.12
   L-Glutamate + ATP + Dihydropteroate => Phosphate + H+ + ADP + 7,8-Dihydrofolate  (cytosol)
   Genes: SA1487

4. dihydrofolate reductase, EC 1.5.1.3
   7,8-Dihydrofolate + NADPH + H+ <=> NADP+ + 5,6,7,8-Tetrahydrofolate  (cytosol)

5. thiazole phosphate synthesis
   1-deoxy-D-xylulose 5-phosphate + ATP + L-Tyrosine + L-Cysteine => CO2 + 4-Methyl-5-(2-phosphoethyl)-thiazole + 4-Hydroxy-benzyl alcohol + L-Alanine + Diphosphate + H2O + H+ + AMP  (cytosol)
   Genes: Rv0417

6. thiamine-phosphate diphosphorylase, EC 2.5.1.3
   4-Methyl-5-(2-phosphoethyl)-thiazole + H+ + 2-Methyl-4-amino-5-hydroxymethylpyrimidine diphosphate => Diphosphate + Thiamin monophosphate  (cytosol)
   Genes: SA1894

7. porphobilinogen synthase, EC 4.2.1.24
   2 5-Amino-4-oxopentanoate => 2 H2O + H+ + Porphobilinogen  (cytosol)
   Genes: SA1492

8. hydroxymethylbilane synthase, EC 4.3.1.8
   H2O + 4 Porphobilinogen => Hydroxymethylbilane + 4 Ammonium  (cytosol)
   Genes: SA1494

9. uroporphyrinogen-III synthase, EC 4.2.1.75
   Hydroxymethylbilane => H2O + Uroporphyrinogen III  (cytosol)
   Genes: SA1493

10. uroporphyrinogen methyltransferase, EC 2.1.1.107
   Uroporphyrinogen III + 2 S-Adenosyl-L-methionine => H+ + dihydrosirohydrochlorin + 2 S-Adenosyl-L-homocysteine  (cytosol)
   Genes: SA2186

11. sirohydrochlorin dehydrogenase (NAD), EC 1.3.1.76
   NAD+ + dihydrosirohydrochlorin => H+ + NADH + sirohydrochlorin  (cytosol)
   Genes: SA2412

12. sirohydrochlorin ferrochetalase, EC 4.99.1.4
   Fe2+ + sirohydrochlorin => 3 H+ + Siroheme  (cytosol)
   Genes: SA2412

13. FMN reductase, EC 1.5.1.-, 1.5.1.38, 1.5.1.39
   NADPH + H+ + FMN => NADP+ + Reduced FMN  (cytosol)
   Genes: (b0937) or (b3844) or (b2764 and b2763)

14. Octaprenyl-hydroxybenzoate decarboxylase, EC 4.1.1.98
   H+ + 3-Octaprenyl-4-hydroxybenzoate => CO2 + 2-Octaprenylphenol  (cytosol)
   Genes: HP0396

15. glutathione oxidoreductase, EC 1.8.1.7
   Oxidized glutathione + NADPH + H+ <=> 2 Reduced glutathione + NADP+  (cytosol)
   Genes: Rv2855

16. _2-octaprenyl-6-hydroxyphenol methylase, EC 2.1.1.222
   2-Octaprenyl-6-hydroxyphenol + S-Adenosyl-L-methionine => H+ + 2-Octaprenyl-6-methoxyphenol + S-Adenosyl-L-homocysteine  (cytosol)
   Genes: b2232

17. pyrimidine phosphatase, EC 3.1.3.-, 3.1.3.104
   5-Amino-6-(5-phosphoribitylamino)uracil + H2O => 4-(1-D-Ribitylamino)-5-aminouracil + Phosphate  (cytosol)

18. riboflavin synthase, EC 2.5.1.9
   3,4-dihydroxy-2-butanone 4-phosphate + 4-(1-D-Ribitylamino)-5-aminouracil => 2 H2O + Phosphate + 6,7-Dimethyl-8-(1-D-ribityl)lumazine  (cytosol)
   Genes: SA1588

19. riboflavin synthase, EC 2.5.1.9
   2 6,7-Dimethyl-8-(1-D-ribityl)lumazine => Riboflavin + 4-(1-D-Ribitylamino)-5-aminouracil  (cytosol)
   Genes: SA1586

20. flavin reductase, EC 1.5.1.30
   NADPH + H+ + Riboflavin => Reduced riboflavin + NADP+  (cytosol)
   Genes: SA2311

21. flavin reductase (NAD), EC 1.5.1.30
   H+ + NADH + Riboflavin => Reduced riboflavin + NAD+  (cytosol)
   Genes: SA2311

22. aspartate 1-decarboxylase, EC 4.1.1.11
   H+ + L-Aspartate => beta-Alanine + CO2  (cytosol)
   Genes: SA2390

23. pantothenate synthase, EC 6.3.2.1
   (R)-Pantoate + ATP + beta-Alanine => (R)-Pantothenate + Diphosphate + AMP + H+  (cytosol)
   Genes: SA2391

24. pantothenate kinase, EC 2.7.1.33
   ATP + (R)-Pantothenate => H+ + ADP + D-4-Phosphopantothenate  (cytosol)
   Genes: SA1439

25. phosphopantothenate-cysteine ligase, EC 6.3.2.5
   CTP + D-4-Phosphopantothenate + L-Cysteine => Diphosphate + H+ + CMP + N-((R)-4-Phosphopantothenoyl)-L-cysteine  (cytosol)
   Genes: SA1054

26. phosphopantothenoylcysteine decarboxylase, EC 4.1.1.36
   H+ + N-((R)-4-Phosphopantothenoyl)-L-cysteine => CO2 + Pantetheine 4-phosphate  (cytosol)
   Genes: SA1054

27. pantetheine-phosphate adenylyltransferase, EC 2.7.7.3
   H+ + ATP + Pantetheine 4-phosphate => Diphosphate + Dephospho-CoA  (cytosol)
   Genes: SA0973

28. dephospho-CoA kinase, EC 2.7.1.24
   Dephospho-CoA + ATP => H+ + ADP + CoA  (cytosol)
   Genes: SA1511

29. quinolinate synthase, EC 2.5.1.72
   Dihydroxyacetone phosphate + Iminoaspartate => 2 H2O + Phosphate + Quinolinate  (cytosol)
   Genes: HP1356

30. nicotinate-nucleotide diphosphorylase (carboxylating), EC 2.4.2.19
   5-Phospho-alpha-D-ribose 1-diphosphate + Quinolinate + 2 H+ => Diphosphate + CO2 + Nicotinate D-ribonucleotide  (cytosol)
   Genes: HP1355

31. nicotinamide-nucleotide adenylyltransferase, EC 2.7.7.1
   H+ + ATP + NMN => Diphosphate + NAD+  (cytosol)
   Genes: HP1337

32. _2-dehydropantoate 2-reductase, EC 1.1.1.169
   2-Dehydropantoate + NADPH + H+ => (R)-Pantoate + NADP+  (cytosol)
   Genes: SA2232 or SA2393

33. NAD kinase, EC 2.7.1.23
   NAD+ + ATP => H+ + ADP + NADP+  (cytosol)
   Genes: SA0865

34. Adenosyl cobinamide phosphate guanyltransferase, EC 2.7.7.62
   H+ + Adenosyl cobinamide phosphate + GTP => Diphosphate + Adenosine-GDP-cobinamide  (cytosol)
   Genes: Rv0254c

35. precorrin-2 C20-methyltransferase, EC 2.1.1.130
   cobalt-precorrin 2 + S-Adenosyl-L-methionine => H+ + cobalt-precorrin 3 + S-Adenosyl-L-homocysteine  (cytosol)
   Genes: Rv2066

36. precorrin-3B C17-methyltransferase, EC 2.1.1.131
   cobalt-precorrin 3 + S-Adenosyl-L-methionine => S-Adenosyl-L-homocysteine + cobalt-precorrin 4  (cytosol)

37. hydroxymethylpyrimidine kinase (ATP), EC 2.7.1.49
   ATP + 4-Amino-5-hydroxymethyl-2-methylpyrimidine => ADP + H+ + 4-Amino-2-methyl-5-phosphomethylpyrimidine  (cytosol)
   Genes: Rv0422c

38. phosphomethylpyrimidine kinase, EC 2.7.4.7
   ATP + 4-Amino-2-methyl-5-phosphomethylpyrimidine => ADP + 2-Methyl-4-amino-5-hydroxymethylpyrimidine diphosphate  (cytosol)
   Genes: SA0537 or SA1896

39. _3-Dimethylubiquinonol 3-methyltransferase, EC 2.1.1.64
   2-Octaprenyl-3-methyl-5-hydroxy-6-methoxy-1,4-benzoquinol + S-Adenosyl-L-methionine => H+ + S-Adenosyl-L-homocysteine + Ubiquinol-8  (cytosol)
   Genes: b2232

40. dimethylallyltranstransferase, EC 2.5.1.1
   Isopentenyl diphosphate + Dimethylallyl diphosphate => Diphosphate + Geranyl diphosphate  (cytosol)
   Genes: SA1352

41. geranyltranstransferase, EC 2.5.1.10
   Geranyl diphosphate + Isopentenyl diphosphate => Diphosphate + Farnesyl diphosphate  (cytosol)
   Genes: SA1352

42. FMN reductase, EC 1.5.1.-, 1.5.1.36, 1.5.1.39
   H+ + NADH + FMN => NAD+ + Reduced FMN  (cytosol)
   Genes: SA0817

43. hydroxyethylthiazole kinase, EC 2.7.1.50
   4-Methyl-5-(2-hydroxyethyl)-thiazole + ATP => 4-Methyl-5-(2-phosphoethyl)-thiazole + H+ + ADP  (cytosol)
   Genes: SA1895

44. adenosylcobyric acid synthase (glutamine-hydrolysing), EC 6.3.5.10
   4 H2O + 4 ATP + 4 L-Glutamine + Adenosyl cobyrinate diamide => 4 L-Glutamate + 4 Phosphate + adenosyl-cobyric acid + 4 H+ + 4 ADP  (cytosol)
   Genes: SA1707

45. Glutamyl-tRNA synthetase, EC 6.1.1.17
   L-Glutamate + tRNA (Glu) + ATP => Diphosphate + L-Glutamyl-tRNA(Glu) + AMP  (cytosol)
   Genes: SA0486

46. glutamyl-tRNA reductase, EC 1.2.1.70
   L-Glutamyl-tRNA(Glu) + H+ + NADPH => tRNA (Glu) + NADP+ + L-Glutamate 1-semialdehyde  (cytosol)
   Genes: SA1496

47. nicotinamidase, EC 3.5.1.19
   H2O + Nicotinamide => Ammonium + Nicotinate  (cytosol)
   Genes: SA1734

48. FAD reductase, EC 1.5.1.36, 1.5.1.37, 1.5.1.45
   H+ + FAD + NADH => NAD+ + FADH2  (cytosol)
   Genes: b3844

49. Fe(III) reduction
   2 Fe3+ + FADH2 => 2 Fe2+ + 2 H+ + FAD  (cytosol)
   Genes: b3844

50. _4-Hydroxy-L-threonine synthase, EC 4.2.3, 4.2.3.1
   H2O + O-Phospho-4-hydroxy-L-threonine => 4-Hydroxy-L-threonine + Phosphate  (cytosol)
   Genes: Rv1295